A KEGG organism pathway
Organism: Aeromonas veronii B565 (Prokaryotes > Bacteria > other Gammaproteobacteria > Aeromonas) (part 9 of 9)
Projected from a reference pathway through KEGG orthologs, so not all of it need apply to this organism.

Further reactions
Maltose 6'-phosphate <=> D-Glucose 6-phosphate. H2O + Maltose 6'-phosphate <=> D-Glucose + D-Glucose 6-phosphate (R00838, EC 3.2.1.122). Catalysed by maltose-6'-phosphate glucosidase: B565_3952.
D-Ribose <=> D-Ribose 5-phosphate. ATP + D-Ribose <=> ADP + D-Ribose 5-phosphate (R01051, EC 2.7.1.15). Catalysed by ribokinase: B565_1928.
ADP-ribose <=> D-Ribose 5-phosphate. ADP-ribose + H2O <=> AMP + D-Ribose 5-phosphate (R01054, EC 3.6.1.13, 3.6.1.-). Catalysed by ADP-ribose diphosphatase: B565_0508; ADP compounds hydrolase: B565_3563.
Butanal <=> Butanoyl-CoA. Butanal + CoA + NAD+ <=> Butanoyl-CoA + NADH + H+ (R01172, EC 1.2.1.10). Catalysed by acetaldehyde dehydrogenase / alcohol dehydrogenase: B565_1387.
O-Acetyl-L-homoserine <=> L-Homocysteine. O-Acetyl-L-homoserine + Hydrogen sulfide <=> L-Homocysteine + Acetate (R01287, EC 2.5.1.49). Catalysed by O-acetylhomoserine (thiol)-lyase: B565_0240.
5-Methylcytosine <=> Thymine. 5-Methylcytosine + H2O <=> Thymine + Ammonia (R01411, EC 3.5.4.1). Catalysed by cytosine/creatinine deaminase: B565_3987.
Cob(I)alamin <=> Cobamide coenzyme. ATP + Cob(I)alamin <=> Triphosphate + Cobamide coenzyme (R01492, EC 2.5.1.17). Catalysed by cob(I)alamin adenosyltransferase: B565_0119, B565_2300.
Deoxycytidine <=> dCMP. dCMP + H2O <=> Deoxycytidine + Orthophosphate (R01664, EC 3.1.3.5, 3.1.3.89, 3.1.3.-). Catalysed by 5'-nucleotidase: B565_0997, B565_1736; 5'-nucleotidase: B565_1545; 5'/3'-nucleotidase: B565_0721; 5'-deoxynucleotidase: B565_2221; pyrimidine 5'-nucleotidase: B565_1713; 5'-nucleotidase / UDP-sugar diphosphatase: B565_3205.
Pyridoxal <=> Pyridoxamine. Pyridoxamine + H2O + Oxygen <=> Pyridoxal + Ammonia + Hydrogen peroxide (R01710, EC 1.4.3.5). Catalysed by pyridoxamine 5'-phosphate oxidase: B565_1150.
Pyridoxal <=> Pyridoxine. Pyridoxine + Oxygen <=> Pyridoxal + Hydrogen peroxide (R01711, EC 1.4.3.5). Catalysed by pyridoxamine 5'-phosphate oxidase: B565_1150.
(R)-S-Lactoylglutathione <=> (R)-Lactate. (R)-S-Lactoylglutathione + H2O <=> Glutathione + (R)-Lactate (R01736, EC 3.1.2.6). Catalysed by hydroxyacylglutathione hydrolase: B565_1318, B565_1889.
O-Acetyl-L-homoserine <=> L-Homoserine. Acetyl-CoA + L-Homoserine <=> CoA + O-Acetyl-L-homoserine (R01776, EC 2.3.1.31). Catalysed by homoserine O-succinyltransferase/O-acetyltransferase: B565_0451.
D-Glucosamine <=> D-Glucosamine 6-phosphate. ATP + D-Glucosamine <=> ADP + D-Glucosamine 6-phosphate (R01961, EC 2.7.1.8). Catalysed by glucosamine kinase: B565_1043.
O-Acetyl-L-homoserine <=> L-Homocysteine. O-Acetyl-L-homoserine + Thiosulfate + Thioredoxin + H+ <=> L-Homocysteine + Sulfite + Thioredoxin disulfide + Acetate (R02026). Catalysed by cystathionine gamma-synthase: B565_3569; O-acetylhomoserine (thiol)-lyase: B565_0240.
Mannitol <=> D-Mannitol 1-phosphate. D-Mannitol 1-phosphate + H2O <=> Mannitol + Orthophosphate (R02167, EC 3.1.3.22). Catalysed by mannitol-1-/sugar-/sorbitol-6-phosphatase: B565_0923; mannitol-1-/sugar-/sorbitol-6-/2-deoxyglucose-6-phosphatase: B565_1809.
D-Mannitol 1-phosphate <=> D-Fructose 6-phosphate. D-Mannitol 1-phosphate + NAD+ <=> D-Fructose 6-phosphate + NADH + H+ (R00758, EC 1.1.1.17). Catalysed by mannitol-1-phosphate 5-dehydrogenase: B565_0503.
(S)-Lactaldehyde <=> Methylglyoxal. (S)-Lactaldehyde + NAD+ <=> Methylglyoxal + NADH + H+ (R10715, EC 1.1.1.6). Catalysed by glycerol dehydrogenase: B565_0416, B565_1664.
Nicotinamide-beta-riboside <=> Nicotinamide. Nicotinamide-beta-riboside + Orthophosphate <=> Nicotinamide + alpha-D-Ribose 1-phosphate (R02294, EC 2.4.2.1). Catalysed by purine-nucleoside phosphorylase: B565_3450.
Nicotinamide-beta-riboside <=> Nicotinamide D-ribonucleotide. Nicotinamide D-ribonucleotide + H2O <=> Nicotinamide-beta-riboside + Orthophosphate (R02323, EC 3.1.3.5). Catalysed by 5'-nucleotidase: B565_0997, B565_1736; 5'-nucleotidase: B565_1545; 5'/3'-nucleotidase: B565_0721; 5'-nucleotidase / UDP-sugar diphosphatase: B565_3205.
Nicotinamide D-ribonucleotide <=> NAD+. NAD+ + H2O <=> AMP + Nicotinamide D-ribonucleotide (R00103, EC 3.6.1.22, 3.6.1.9). Catalysed by NAD+ diphosphatase: B565_0756; nucleoside triphosphate diphosphatase: B565_0688.
Nicotinamide D-ribonucleotide <=> NAD+. ATP + Nicotinamide D-ribonucleotide <=> Diphosphate + NAD+ (R00137, EC 2.7.7.18). Catalysed by nicotinate-nucleotide adenylyltransferase: B565_0900.
Nicotinamide D-ribonucleotide <=> Nicotinate D-ribonucleotide. Nicotinamide D-ribonucleotide + H2O <=> Nicotinate D-ribonucleotide + Ammonia (R02322, EC 3.5.1.42). Catalysed by nicotinamide-nucleotide amidase: B565_3605.
Deoxycytidine <=> Deoxyuridine. Deoxycytidine + H2O <=> Deoxyuridine + Ammonia (R02485, EC 3.5.4.5). Catalysed by cytidine deaminase: B565_2092.
Deoxyuridine <=> dUMP. ATP + Deoxyuridine <=> ADP + dUMP (R02099, EC 2.7.1.21). Catalysed by thymidine kinase: B565_2297.
Deoxyuridine <=> dUMP. dUMP + H2O <=> Deoxyuridine + Orthophosphate (R02102, EC 3.1.3.5, 3.1.3.89, 3.1.3.-). Catalysed by 5'-nucleotidase: B565_0997, B565_1736; 5'-nucleotidase: B565_1545; 5'/3'-nucleotidase: B565_0721; 5'-deoxynucleotidase: B565_2221; pyrimidine 5'-nucleotidase: B565_1713; 5'-nucleotidase / UDP-sugar diphosphatase: B565_3205.
Deoxyuridine <=> Uracil. Deoxyuridine + Orthophosphate <=> Uracil + 2-Deoxy-D-ribose 1-phosphate (R02484, EC 2.4.2.3, 2.4.2.4, 2.4.2.1). Catalysed by uridine phosphorylase: B565_0992, B565_2721; thymidine phosphorylase: B565_3452; purine-nucleoside phosphorylase: B565_3450.
(R)-S-Lactoylglutathione <=> Methylglyoxal. (R)-S-Lactoylglutathione <=> Glutathione + Methylglyoxal (R02530, EC 4.4.1.5). Catalysed by lactoylglutathione lyase: B565_2546.
Mannitol <=> D-Mannitol 1-phosphate. Protein N(pi)-phospho-L-histidine + Mannitol <=> Protein histidine + D-Mannitol 1-phosphate (R02704, EC 2.7.1.197). Catalysed by mannitol PTS system EIICBA or EIICB component: B565_0504.
beta-D-Fructose 6-phosphate <=> alpha-D-Glucose 6-phosphate. alpha-D-Glucose 6-phosphate <=> beta-D-Fructose 6-phosphate (R02740, EC 5.3.1.9). Catalysed by glucose-6-phosphate isomerase: B565_3923.
2-Deoxy-D-ribose 1-phosphate <=> 2-Deoxy-D-ribose 5-phosphate (R02749, EC 5.4.2.7). Catalysed by phosphopentomutase: B565_3451.
2-Deoxy-D-ribose 5-phosphate <=> D-Glyceraldehyde 3-phosphate. 2-Deoxy-D-ribose 5-phosphate <=> D-Glyceraldehyde 3-phosphate + Acetaldehyde (R01066, EC 4.1.2.4). Catalysed by deoxyribose-phosphate aldolase: B565_3453.
2-Deoxy-D-ribose 5-phosphate <=> Deoxyribose. 2-Deoxy-D-ribose 5-phosphate + ADP <=> Deoxyribose + ATP (R02750, EC 2.7.1.15). Catalysed by ribokinase: B565_1928.
3-Oxoacyl-[acyl-carrier protein] <=> (3R)-3-Hydroxyacyl-[acyl-carrier protein]. (3R)-3-Hydroxyacyl-[acyl-carrier protein] + NADP+ <=> 3-Oxoacyl-[acyl-carrier protein] + NADPH + H+ (R02767, EC 1.1.1.100). Catalysed by 3-oxoacyl-[acyl-carrier protein] reductase: B565_1998, B565_2179.
(3R)-3-Hydroxyacyl-[acyl-carrier protein] <=> trans-2,3-Dehydroacyl-[acyl-carrier protein]. (3R)-3-Hydroxyacyl-[acyl-carrier protein] <=> trans-2,3-Dehydroacyl-[acyl-carrier protein] + H2O (R10208, EC 4.2.1.59). Catalysed by 3-hydroxyacyl-[acyl-carrier protein] dehydratase / trans-2-decenoyl-[acyl-carrier protein] isomerase: B565_1966; 3-hydroxyacyl-[acyl-carrier-protein] dehydratase: B565_3044.
UDP-N-acetylmuramoyl-L-alanine <=> UDP-N-acetylmuramoyl-L-alanyl-D-glutamate. ATP + UDP-N-acetylmuramoyl-L-alanine + D-Glutamate <=> ADP + Orthophosphate + UDP-N-acetylmuramoyl-L-alanyl-D-glutamate (R02783, EC 6.3.2.9). Catalysed by UDP-N-acetylmuramoylalanine--D-glutamate ligase: B565_0343.
UDP-N-acetylmuramoyl-L-alanyl-gamma-D-glutamyl-L-lysine <=> UDPMurNAc(oyl-L-Ala-D-gamma-Glu-L-Lys-D-Ala-D-Ala). ATP + UDP-N-acetylmuramoyl-L-alanyl-gamma-D-glutamyl-L-lysine + D-Alanyl-D-alanine <=> ADP + Orthophosphate + UDPMurNAc(oyl-L-Ala-D-gamma-Glu-L-Lys-D-Ala-D-Ala) (R04573, EC 6.3.2.10). Catalysed by UDP-N-acetylmuramoyl-tripeptide--D-alanyl-D-alanine ligase: B565_0341.
UDPMurNAc(oyl-L-Ala-D-gamma-Glu-L-Lys-D-Ala-D-Ala) <=> MurAc(oyl-L-Ala-D-gamma-Glu-L-Lys-D-Ala-D-Ala)-diphospho-undecaprenol. UDPMurNAc(oyl-L-Ala-D-gamma-Glu-L-Lys-D-Ala-D-Ala) + di-trans,poly-cis-Undecaprenyl phosphate <=> UMP + MurAc(oyl-L-Ala-D-gamma-Glu-L-Lys-D-Ala-D-Ala)-diphospho-undecaprenol (R05629, EC 2.7.8.13). Catalysed by phospho-N-acetylmuramoyl-pentapeptide-transferase: B565_0342.
MurAc(oyl-L-Ala-D-gamma-Glu-L-Lys-D-Ala-D-Ala)-diphospho-undecaprenol <=> Undecaprenyl-diphospho-N-acetylmuramoyl-(N-acetylglucosamine)-L-alanyl-gamma-D-glutamyl-L-lysyl-D-alanyl-D-alanine. MurAc(oyl-L-Ala-D-gamma-Glu-L-Lys-D-Ala-D-Ala)-diphospho-undecaprenol + UDP-N-acetyl-alpha-D-glucosamine <=> Undecaprenyl-diphospho-N-acetylmuramoyl-(N-acetylglucosamine)-L-alanyl-gamma-D-glutamyl-L-lysyl-D-alanyl-D-alanine + UDP (R05662, EC 2.4.1.227). Catalysed by UDP-N-acetylglucosamine--N-acetylmuramyl-(pentapeptide) pyrophosphoryl-undecaprenol N-acetylglucosamine transferase: B565_0345.
XTP <=> Xanthosine 5'-phosphate. XTP + H2O <=> Xanthosine 5'-phosphate + Diphosphate (R02720, EC 3.6.1.66). Catalysed by XTP/dITP diphosphohydrolase: B565_3408.
Pantetheine <=> Pantetheine 4'-phosphate. ATP + Pantetheine <=> ADP + Pantetheine 4'-phosphate (R02971, EC 2.7.1.33). Catalysed by type I pantothenate kinase: B565_3736.
UDP-N-acetylmuramoyl-L-alanine <=> UDP-N-acetylmuramate. ATP + UDP-N-acetylmuramate + L-Alanine <=> ADP + Orthophosphate + UDP-N-acetylmuramoyl-L-alanine (R03193, EC 6.3.2.8). Catalysed by UDP-N-acetylmuramate--alanine ligase: B565_0346.
O-Acetyl-L-homoserine <=> L-Cystathionine. O-Acetyl-L-homoserine + L-Cysteine <=> L-Cystathionine + Acetate (R03217, EC 2.5.1.48). Catalysed by cystathionine gamma-synthase: B565_3569.
Pseudouridine <=> Pseudouridine 5'-phosphate. ATP + Pseudouridine <=> ADP + Pseudouridine 5'-phosphate (R03315, EC 2.7.1.83). Catalysed by pseudouridine kinase: B565_0810.
2',3'-Cyclic AMP <=> 3'-AMP. 2',3'-Cyclic AMP + H2O <=> 3'-AMP (R03537, EC 3.1.4.16). Catalysed by 2',3'-cyclic-nucleotide 2'-phosphodiesterase / 3'-nucleotidase: B565_0085.
3'-AMP <=> Adenosine. 3'-AMP + H2O <=> Adenosine + Orthophosphate (R01562, EC 3.1.3.6). Catalysed by 2',3'-cyclic-nucleotide 2'-phosphodiesterase / 3'-nucleotidase: B565_0085; 5'/3'-nucleotidase: B565_0721.
2',3'-Cyclic UMP <=> 3'-UMP. 2',3'-Cyclic UMP + H2O <=> 3'-UMP (R03538, EC 3.1.4.16). Catalysed by 2',3'-cyclic-nucleotide 2'-phosphodiesterase / 3'-nucleotidase: B565_0085.
3'-UMP <=> Uridine. 3'-UMP + H2O <=> Uridine + Orthophosphate (R01877, EC 3.1.3.6). Catalysed by 2',3'-cyclic-nucleotide 2'-phosphodiesterase / 3'-nucleotidase: B565_0085; 5'/3'-nucleotidase: B565_0721.
Carbamate <=> Carbamoyl phosphate. ATP + Carbamate <=> ADP + Carbamoyl phosphate (R01395, EC 2.7.2.2, 6.3.5.5). Catalysed by carbamate kinase: B565_1851, B565_3790; carbamoyl-phosphate synthase large subunit: B565_1413; carbamoyl-phosphate synthase small subunit: B565_1412.
L-Selenocysteine <=> L-Alanine + Hydrogen selenide. L-Selenocysteine + Reduced acceptor <=> Hydrogen selenide + L-Alanine + Acceptor (R03599, EC 4.4.1.16). Catalysed by cysteine desulfurase / selenocysteine lyase: B565_0057.
Hydrogen selenide <=> Selenophosphoric acid. ATP + Hydrogen selenide + H2O <=> AMP + Selenophosphoric acid + Orthophosphate (R03595, EC 2.7.9.3). Catalysed by selenide, water dikinase: B565_1891.
Selenophosphoric acid <=> L-Selenocysteinyl-tRNA(Sec). L-Seryl-tRNA(Sec) + Selenophosphoric acid <=> L-Selenocysteinyl-tRNA(Sec) + Orthophosphate (R08219, EC 2.9.1.1). Catalysed by L-seryl-tRNA(Ser) seleniumtransferase: B565_0312, B565_2128.
Glutaminyl-tRNA <=> L-Glutamine. ATP + L-Glutamine + tRNA(Gln) <=> AMP + Diphosphate + Glutaminyl-tRNA (R03652, EC 6.1.1.18). Catalysed by glutaminyl-tRNA synthetase: B565_2667.
Phylloquinone <=> Phylloquinol. Phylloquinone + NADH + H+ <=> Phylloquinol + NAD+ (R03816, EC 1.6.5.2). Catalysed by NAD(P)H dehydrogenase (quinone): B565_2515.
2',3'-Cyclic CMP <=> 3'-CMP. 2',3'-Cyclic CMP + H2O <=> 3'-CMP (R03929, EC 3.1.4.16). Catalysed by 2',3'-cyclic-nucleotide 2'-phosphodiesterase / 3'-nucleotidase: B565_0085.
3'-CMP <=> Cytidine. 3'-CMP + H2O <=> Cytidine + Orthophosphate (R02370, EC 3.1.3.6). Catalysed by 2',3'-cyclic-nucleotide 2'-phosphodiesterase / 3'-nucleotidase: B565_0085; 5'/3'-nucleotidase: B565_0721.
3-Hydroxyisovaleryl-CoA <=> 3-Methylcrotonyl-CoA. 3-Hydroxyisovaleryl-CoA <=> 3-Methylcrotonyl-CoA + H2O (R04137, EC 4.2.1.17). Catalysed by 3-hydroxyacyl-CoA dehydrogenase / enoyl-CoA hydratase / 3-hydroxybutyryl-CoA epimerase: B565_2037; 3-hydroxyacyl-CoA dehydrogenase / enoyl-CoA hydratase / 3-hydroxybutyryl-CoA epimerase / enoyl-CoA isomerase: B565_3934.
2-Aminoethylphosphonate <=> Phosphonoacetaldehyde. 2-Aminoethylphosphonate + Pyruvate <=> Phosphonoacetaldehyde + L-Alanine (R04152, EC 2.6.1.37). Catalysed by 2-aminoethylphosphonate-pyruvate transaminase: B565_1685.
Globoside <=> alpha-D-Galactosyl-(1->4)-beta-D-galactosyl-(1->4)-beta-D-glucosyl-(1<->1)-ceramide. alpha-D-Galactosyl-(1->4)-beta-D-galactosyl-(1->4)-beta-D-glucosyl-(1<->1)-ceramide + N-Acetyl-D-galactosamine <=> Globoside + H2O (R04184, EC 3.2.1.52). Catalysed by hexosaminidase: B565_1042, B565_2668.
alpha-D-Galactosyl-(1->4)-beta-D-galactosyl-(1->4)-beta-D-glucosyl-(1<->1)-ceramide <=> Lactosylceramide. alpha-D-Galactosyl-(1->4)-beta-D-galactosyl-(1->4)-beta-D-glucosyl-(1<->1)-ceramide + H2O <=> D-Galactose + Lactosylceramide (R03618, EC 3.2.1.22). Catalysed by alpha-galactosidase: B565_2089.
(2S,3S)-3-Hydroxy-2-methylbutanoyl-CoA <=> 2-Methylacetoacetyl-CoA. (2S,3S)-3-Hydroxy-2-methylbutanoyl-CoA + NAD+ <=> 2-Methylacetoacetyl-CoA + NADH + H+ (R04203, EC 1.1.1.35). Catalysed by 3-hydroxyacyl-CoA dehydrogenase / enoyl-CoA hydratase / 3-hydroxybutyryl-CoA epimerase: B565_2037; 3-hydroxyacyl-CoA dehydrogenase / enoyl-CoA hydratase / 3-hydroxybutyryl-CoA epimerase / enoyl-CoA isomerase: B565_3934.
(2S,3S)-3-Hydroxy-2-methylbutanoyl-CoA <=> 2-Methylbut-2-enoyl-CoA. (2S,3S)-3-Hydroxy-2-methylbutanoyl-CoA <=> 2-Methylbut-2-enoyl-CoA + H2O (R04204, EC 4.2.1.17). Catalysed by 3-hydroxyacyl-CoA dehydrogenase / enoyl-CoA hydratase / 3-hydroxybutyryl-CoA epimerase: B565_2037; 3-hydroxyacyl-CoA dehydrogenase / enoyl-CoA hydratase / 3-hydroxybutyryl-CoA epimerase / enoyl-CoA isomerase: B565_3934.
N-Acetyl-D-galactosaminyl-(N-acetylneuraminyl)-D-galactosyl-D-glucosylceramide <=> GM3. N-Acetyl-D-galactosaminyl-(N-acetylneuraminyl)-D-galactosyl-D-glucosylceramide + H2O <=> GM3 + N-Acetyl-D-galactosamine (R04586, EC 3.2.1.52). Catalysed by hexosaminidase: B565_1042, B565_2668.
L-Selenocysteine <=> L-Selenocystathionine. O-Phosphorylhomoserine + L-Selenocysteine <=> L-Selenocystathionine + Orthophosphate (R04944, EC 2.5.1.48). Catalysed by cystathionine gamma-synthase: B565_3569.
L-Selenocystathionine <=> Selenohomocysteine. L-Selenocystathionine + H2O <=> Selenohomocysteine + Ammonia + Pyruvate (R04941, EC 4.4.1.13). Catalysed by cysteine-S-conjugate beta-lyase: B565_1018, B565_1179, B565_3637.
Selenohomocysteine <=> L-Selenomethionine. Selenohomocysteine + 5-Methyltetrahydropteroyltri-L-glutamate <=> L-Selenomethionine + Tetrahydropteroyltri-L-glutamate (R09365, EC 2.1.1.13, 2.1.1.14). Catalysed by 5-methyltetrahydrofolate--homocysteine methyltransferase: B565_3632; 5-methyltetrahydropteroyltriglutamate--homocysteine methyltransferase: B565_1640.
L-Selenomethionine <=> Methaneselenol. L-Selenomethionine + H2O <=> Methaneselenol + Ammonia + 2-Oxobutanoate (R04770, EC 4.4.1.11). Catalysed by methionine-gamma-lyase: B565_1630.
L-Selenomethionine <=> Selenomethionyl-tRNA(Met). ATP + L-Selenomethionine + tRNA(Met) <=> AMP + Diphosphate + Selenomethionyl-tRNA(Met) (R04773, EC 6.1.1.10). Catalysed by methionyl-tRNA synthetase: B565_1898.
L-Selenocysteine <=> L-Selenocystathionine. O-Succinyl-L-homoserine + L-Selenocysteine <=> L-Selenocystathionine + Succinate (R04946, EC 2.5.1.48). Catalysed by cystathionine gamma-synthase: B565_3569.
GA2 <=> Lactosylceramide. GA2 + H2O <=> Lactosylceramide + N-Acetyl-D-galactosamine (R03492, EC 3.2.1.52). Catalysed by hexosaminidase: B565_1042, B565_2668.
2',3'-Cyclic GMP <=> Guanosine 3'-phosphate. 2',3'-Cyclic GMP + H2O <=> Guanosine 3'-phosphate (R05135, EC 3.1.4.16). Catalysed by 2',3'-cyclic-nucleotide 2'-phosphodiesterase / 3'-nucleotidase: B565_0085.
Guanosine 3'-phosphate <=> Guanosine. Guanosine 3'-phosphate + H2O <=> Guanosine + Orthophosphate (R02148, EC 3.1.3.6). Catalysed by 2',3'-cyclic-nucleotide 2'-phosphodiesterase / 3'-nucleotidase: B565_0085; 5'/3'-nucleotidase: B565_0721.
trans-3-Chloroallyl aldehyde <=> trans-3-Chloro-2-propene-1-ol. trans-3-Chloro-2-propene-1-ol + NAD+ <=> trans-3-Chloroallyl aldehyde + NADH + H+ (R05233, EC 1.1.1.1). Catalysed by S-(hydroxymethyl)glutathione dehydrogenase / alcohol dehydrogenase: B565_3859; acetaldehyde dehydrogenase / alcohol dehydrogenase: B565_1387; alcohol dehydrogenase: B565_2722.
cis-3-Chloroallyl aldehyde <=> cis-3-Chloro-2-propene-1-ol. cis-3-Chloro-2-propene-1-ol + NAD+ <=> cis-3-Chloroallyl aldehyde + NADH + H+ (R05234, EC 1.1.1.1). Catalysed by S-(hydroxymethyl)glutathione dehydrogenase / alcohol dehydrogenase: B565_3859; acetaldehyde dehydrogenase / alcohol dehydrogenase: B565_1387; alcohol dehydrogenase: B565_2722.
Reduced riboflavin <=> Riboflavin. Reduced riboflavin + NADP+ <=> Riboflavin + NADPH + H+ (R05707, EC 1.5.1.41). Catalysed by NAD(P)H-flavin reductase: B565_3964.
L-Allothreonine <=> Glycine. L-Allothreonine <=> Glycine + Acetaldehyde (R06171, EC 4.1.2.49). Catalysed by L-allo-threonine aldolase: B565_2324.
(R)-Lipoate <=> Lipoyl-AMP. ATP + (R)-Lipoate <=> Diphosphate + Lipoyl-AMP (R07770, EC 6.3.1.20). Catalysed by lipoate---protein ligase: B565_2741.
N-Acetyl-D-galactosamine <=> N-Acetyl-D-galactosamine 6-phosphate. N-Acetyl-D-galactosamine + Protein N(pi)-phospho-L-histidine <=> N-Acetyl-D-galactosamine 6-phosphate + Protein histidine (R08366, EC 2.7.1.-). Catalysed by N-acetylgalactosamine PTS system EIIA component: B565_0788; N-acetylgalactosamine PTS system EIIB component: B565_0791; N-acetylgalactosamine PTS system EIIC component: B565_0790; N-acetylgalactosamine PTS system EIID component: B565_0789.
N-Acetyl-D-galactosamine 6-phosphate <=> D-Galactosamine 6-phosphate. N-Acetyl-D-galactosamine 6-phosphate + H2O <=> D-Galactosamine 6-phosphate + Acetate (R05168, EC 3.5.1.-). Catalysed by N-acetylgalactosamine-6-phosphate deacetylase: B565_0787.
D-Galactosamine <=> D-Galactosamine 6-phosphate. D-Galactosamine + Protein N(pi)-phospho-L-histidine <=> D-Galactosamine 6-phosphate + Protein histidine (R08367, EC 2.7.1.-). Catalysed by N-acetylgalactosamine PTS system EIIA component: B565_0788.
Reduced riboflavin <=> Riboflavin. Reduced riboflavin + NAD+ <=> Riboflavin + NADH + H+ (R09750, EC 1.5.1.41). Catalysed by NAD(P)H-flavin reductase: B565_3964.
Linamarin <=> Acetone cyanohydrin. Linamarin + H2O <=> Acetone cyanohydrin + beta-D-Glucose (R10040, EC 3.2.1.21). Catalysed by beta-glucosidase: B565_1488.
Propane-1,2-diol <=> Hydroxyacetone. Propane-1,2-diol + NAD+ <=> Hydroxyacetone + NADH + H+ (R10717, EC 1.1.1.6). Catalysed by glycerol dehydrogenase: B565_0416, B565_1664.
L-Allothreonine <=> L-2-Amino-3-oxobutanoic acid. L-Allothreonine + NADP+ <=> L-2-Amino-3-oxobutanoic acid + NADPH + H+ (R10851, EC 1.1.1.381). Catalysed by 3-hydroxy acid dehydrogenase / malonic semialdehyde reductase: B565_0461.
(S)-2-Aminobutanoate <=> 2-Oxobutanoate. (S)-2-Aminobutanoate + 2-Oxoglutarate <=> 2-Oxobutanoate + L-Glutamate (R10991, EC 2.6.1.42). Catalysed by branched-chain amino acid aminotransferase: B565_3839.
(S)-2-Aminobutanoate <=> gamma-L-Glutamyl-L-2-aminobutyrate. ATP + L-Glutamate + (S)-2-Aminobutanoate <=> ADP + Orthophosphate + gamma-L-Glutamyl-L-2-aminobutyrate (R10993, EC 6.3.2.2). Catalysed by glutamate---cysteine ligase: B565_3427.
gamma-L-Glutamyl-L-2-aminobutyrate <=> Ophthalmate. ATP + gamma-L-Glutamyl-L-2-aminobutyrate + Glycine <=> ADP + Orthophosphate + Ophthalmate (R10994, EC 6.3.2.3). Catalysed by glutathione synthase: B565_3027.
(R)-Lipoate <=> Enzyme N6-(lipoyl)lysine. ATP + (R)-Lipoate + [Lipoyl-carrier protein]-L-lysine <=> Protein N6-(lipoyl)lysine + AMP + Diphosphate (R11143, EC 6.3.1.20). Catalysed by lipoate---protein ligase: B565_2741.
H. pylori KDO2-lipid IVA <=> Stearoyl-KDO2-lipid IVA. Octadecanoyl-[acyl-carrier protein] + H. pylori KDO2-lipid IVA <=> Stearoyl-KDO2-lipid IVA + Acyl-carrier protein (R12193, EC 2.3.1.-). Catalysed by Kdo2-lipid IVA lauroyltransferase/acyltransferase: B565_0505.
Acyl-[acyl-carrier protein] <=> Acyl phosphate. Acyl-[acyl-carrier protein] + Orthophosphate <=> Acyl phosphate + Acyl-carrier protein (R12240, EC 2.3.1.274). Catalysed by phosphate acyltransferase: B565_2001.
(R)-Lipoate <=> Lipoylprotein. ATP + (R)-Lipoate + Glycine cleavage system H <=> Lipoylprotein + AMP + Diphosphate (R12433, EC 6.3.1.20). Catalysed by lipoate---protein ligase: B565_2741.
Dihydrolipoate <=> Dihydrolipoyl-AMP. ATP + Dihydrolipoate <=> Dihydrolipoyl-AMP + Diphosphate (R12434). Catalysed by lipoate---protein ligase: B565_2741.
Daidzin <=> Daidzein. Daidzin + H2O <=> Daidzein + beta-D-Glucose (R13051, EC 3.2.1.21). Catalysed by beta-glucosidase: B565_1488.
Acyl-[acyl-carrier protein] + Malonyl-[acyl-carrier protein] <=> 3-Oxoacyl-[acyl-carrier protein] + CO2 + Acyl-carrier protein (R02768, EC 2.3.1.179, 2.3.1.41). Catalysed by 3-oxoacyl-[acyl-carrier-protein] synthase I: B565_1741; 3-oxoacyl-[acyl-carrier-protein] synthase II: B565_1996.

Other genes on the map
B565_1951: Cytochrome c oxidase, Cbb3-type, subunit I [K00404; EC 7.1.1.9]
B565_1950: Cytochrome c oxidase, Cbb3-type, subunit II [K00405]
B565_1948: Cytochrome c oxidase, cbb3-type, subunit III [K00406]
B565_1949: Cytochrome c oxidase, cbb3-type, CcoQ subunit [K00407]
B565_0325: Ubiquinol-cytochrome c reductase iron-sulfur subunit [K00411; EC 7.1.1.8]
B565_0326: Cytochrome b [K00412]
B565_0327: Ubiquinol--cytochrome c reductase, cytochrome c1 [K00413]
B565_0601: Cyd operon protein YbgT [K00424; EC 7.1.1.7]
B565_3713: Fatty acid desaturase, family 1 [K00507; EC 1.14.19.1]
B565_4011: ATP synthase subunit a [K02108]
B565_4009: ATP synthase subunit b [K02109]
B565_4010: ATP synthase subunit c [K02110]
B565_4007: ATP synthase subunit alpha [K02111; EC 7.1.2.2, 7.2.2.1]
B565_4005: H(+)-transporting two-sector ATPase, F(1) beta subunit [K02112; EC 7.1.2.2, 7.2.2.1]
B565_4008: ATP synthase subunit delta [K02113]
B565_4004: ATP synthase epsilon chain [K02114]
B565_4006: ATP synthase gamma chain [K02115]
B565_2670: Glucosamine-6-phosphate deaminase [K02564; EC 3.5.99.6]
B565_3896: Lipopolysaccharide heptosyltransferase II [K02843; EC 2.4.99.24]
B565_0066: O-antigen ligase [K02847; EC 2.4.99.26]
B565_3231: Hypothetical trimethylamine N-oxide reductase,cytochrome c-type subunit [K03532]
B565_3747: DMSO/TMAO pentaheme cytochrome c subunit [K03532]
B565_3233: Chaperone protein TorD [K03533]
B565_0339: Peptidoglycan synthetase FtsI [K03587; EC 3.4.16.4]
B565_1820: Monofunctional biosynthetic peptidoglycan transglycosylase [K03814; EC 2.4.99.28]
Respiratory NADH dehydrogenase 2 (B565_1439): cupric reductase [K03885; EC 1.6.5.9]
B565_0656: Penicillin-binding protein 1B [K05365; EC 2.4.99.28, 3.4.16.4]
B565_0963: Penicillin-binding protein 1A [K05366; EC 2.4.99.28, 3.4.16.4]
B565_1446: Penicillin-binding protein 1C [K05367; EC 2.4.99.28]
B565_0897: Penicillin-binding protein 2 [K05515; EC 3.4.16.4]
B565_0893: Penicillin-binding protein [K07258; EC 3.4.16.4]
B565_2681: D-alanyl-D-alanine carboxypeptidase/D-alanyl-D-alanine-endopeptidase [K07259; EC 3.4.16.4, 3.4.21.-]
B565_2384: Lipid carrier protein [K24843]

Name of this pathway: Metabolic pathways - Aeromonas veronii B565
KEGG pathway avr01100

Modules complete in this genome
Valine/isoleucine biosynthesis, pyruvate => valine / 2-oxobutanoate => isoleucine (M00019)
Serine biosynthesis, glycerate-3P => serine (M00020)
Cysteine biosynthesis, serine => cysteine (M00021)
Shikimate pathway, phosphoenolpyruvate + erythrose-4P => chorismate (M00022)
Tryptophan biosynthesis, chorismate => tryptophan (M00023)
Phenylalanine biosynthesis, chorismate => phenylpyruvate => phenylalanine (M00024)
Tyrosine biosynthesis, chorismate => HPP => tyrosine (M00025)
GABA (gamma-Aminobutyrate) shunt (M00027)
Riboflavin biosynthesis, plants and bacteria, GTP => riboflavin/FMN/FAD (M00125)
Tetrahydrofolate biosynthesis, GTP => THF (M00126)
Fumarate reductase, prokaryotes (M00150)
Histidine biosynthesis, PRPP => histidine (M00026)
Ornithine biosynthesis, glutamate => ornithine (M00028)
Thiamine biosynthesis, prokaryotes, AIR (+ DXP/tyrosine) => TMP/TPP (M00127)
De novo purine biosynthesis, PRPP + glutamine => IMP (M00048)
Adenine ribonucleotide biosynthesis, IMP => ADP,ATP (M00049)
Guanine ribonucleotide biosynthesis, IMP => GDP,GTP (M00050)
De novo pyrimidine biosynthesis, glutamine (+ PRPP) => UMP (M00051)
Pyrimidine ribonucleotide biosynthesis, UMP => UDP/UTP,CDP/CTP (M00052)
Cytochrome c oxidase, cbb3-type (M00156)
Deoxyribonucleotide biosynthesis, ADP/GDP/CDP/UDP => dATP/dGTP/dCTP/dUTP (M00053)
Leucine degradation, leucine => acetoacetate + acetyl-CoA (M00036)
beta-Oxidation, acyl-CoA synthesis (M00086)
KDO2-lipid A biosynthesis, Raetz pathway, LpxL-LpxM type (M00060)
CMP-KDO biosynthesis, ribulose-5P => CMP-KDO (M00063)
ADP-LDmanHep biosynthesis, sedoheptulose-7P => ADP-LDmanHep (M00064)
C1-unit interconversion, prokaryotes (M00140)
Cytochrome bd ubiquinol oxidase (M00153)
Tyrosine degradation, tyrosine => homogentisate (M00044)
Histidine degradation, histidine => N-formiminoglutamate => glutamate (M00045)
NADH:quinone oxidoreductase, prokaryotes (M00144)
Succinate dehydrogenase, prokaryotes (M00149)
Citrate cycle, first carbon oxidation, oxaloacetate => 2-oxoglutarate (M00010)
Citrate cycle, second carbon oxidation, 2-oxoglutarate => oxaloacetate (M00011)
Glyoxylate cycle (M00012)
Glycolysis, core module involving three-carbon compounds (M00002)
Gluconeogenesis, oxaloacetate => fructose-6P (M00003)
PRPP biosynthesis, ribose-5P => PRPP (M00005)
Glycolysis (Embden-Meyerhof pathway), glucose => pyruvate (M00001)
NAD biosynthesis, aspartate => quinolinate => NAD (M00115)
Menaquinone biosynthesis, chorismate (+ polyprenyl-PP) => menaquinol (M00116)
Ubiquinone biosynthesis, prokaryotes, chorismate (+ polyprenyl-PP) => ubiquinol (M00117)
Glutathione biosynthesis, glutamate => glutathione (M00118)
Pentose phosphate pathway, non-oxidative phase, fructose-6P => ribose-5P (M00007)
Citrate cycle (TCA cycle, Krebs cycle) (M00009)
Proline biosynthesis, glutamate => proline (M00015)
Lysine biosynthesis, succinyl-DAP pathway, aspartate => lysine (M00016)
Methionine biosynthesis, aspartate => homoserine => methionine (M00017)
Threonine biosynthesis, aspartate => homoserine => threonine (M00018)
Coenzyme A biosynthesis, pantothenate => CoA (M00120)
Heme biosynthesis, plants and bacteria, glutamate => heme (M00121)
Biotin biosynthesis, pimeloyl-ACP/CoA => biotin (M00123)
Pyridoxal phosphate biosynthesis, erythrose-4P => pyridoxal-P (M00124)
Assimilatory sulfate reduction, sulfate => H2S (M00176)
Cytochrome bc1 complex respiratory unit (M00151)
UDP-Glc biosynthesis, Glc => UDP-Glc (M00549)
Glycine cleavage system (M00621)
Galactose degradation, Leloir pathway, galactose => alpha-D-glucose-1P (M00632)
UDP-Gal biosynthesis, Gal => UDP-Gal (M00554)
Dissimilatory nitrate reduction, nitrate => ammonia (M00530)
Isoleucine biosynthesis, threonine => 2-oxobutanoate => isoleucine (M00570)
F-type ATPase, prokaryotes and chloroplasts (M00157)
Phosphate acetyltransferase-acetate kinase pathway, acetyl-CoA => acetate (M00579)
Leucine biosynthesis, 2-oxoisovalerate => 2-oxoisocaproate (M00432)
Fatty acid biosynthesis, initiation (M00082)
Fatty acid biosynthesis, elongation (M00083)
CAM (Crassulacean acid metabolism), dark (M00168)
Pyruvate oxidation, pyruvate => acetyl-CoA (M00307)
beta-Oxidation (M00087)
Phosphatidylethanolamine (PE) biosynthesis, PA => PS => PE (M00093)
Arginine biosynthesis, ornithine => arginine (M00844)
Siroheme biosynthesis, glutamyl-tRNA => siroheme (M00846)
Glycogen degradation, glycogen => glucose-6P (M00855)
dTDP-L-Rha biosynthesis, Glc-1P => dTDP-L-Rha (M00793)
Glycogen biosynthesis, glucose-1P => glycogen/starch (M00854)
Lipoic acid biosynthesis, plants and bacteria, octanoyl-ACP => dihydrolipoyl-E2/H (M00881)
Molybdenum cofactor biosynthesis, GTP => molybdenum cofactor (M00880)
Pyrimidine deoxyribonucleotide biosynthesis, UDP => dTTP (M00938)
UDP-L-FucNAc biosynthesis, UDP-GlcNAc => UDP-L-FucNAc (M00923)
Proline degradation, proline => glutamate (M00970)
Guanine ribonucleotide degradation, GMP => Urate (M00959)
UDP-GlcNAc biosynthesis, prokaryotes, Fru-6P => UDP-GlcNAc (M00909)
Adenine ribonucleotide degradation, AMP => Urate (M00958)
Ubiquinone biosynthesis, O2-independent, prokaryotes, chorismate (+ polyprenyl-PP) => ubiquinol (M00989)
UDP-MurNAc biosynthesis, Fru-6P => UDP-MurNAc (M00995)
UDP-GlcA/GalA biosynthesis, UDP-Glc => UDP-GlcA => UDP-GalA (M00999)
UDP-QuiNAc biosynthesis, UDP-GlcNAc => UDP-QuiNAc (M01009)
UDP-MurNAc biosynthesis, anhMurNAc => UDP-MurNAc (M00996)
Methylcitrate cycle (M00982)
Sulfur reduction, sulfur => sulfide (M00986)

Related pathways
Glycolysis / Gluconeogenesis; Citrate cycle (TCA cycle); Pentose phosphate pathway; Pentose and glucuronate interconversions; Fructose and mannose metabolism; Galactose metabolism; Ascorbate and aldarate metabolism; Fatty acid biosynthesis; Fatty acid degradation; Cutin, suberine and wax biosynthesis; Ubiquinone and other terpenoid-quinone biosynthesis; Oxidative phosphorylation; Arginine biosynthesis; Purine metabolism; Pyrimidine metabolism; Alanine, aspartate and glutamate metabolism; Glycine, serine and threonine metabolism; Monobactam biosynthesis; Cysteine and methionine metabolism; Valine, leucine and isoleucine degradation; Valine, leucine and isoleucine biosynthesis; Lysine biosynthesis; Lysine degradation; Arginine and proline metabolism; Carbapenem biosynthesis; Histidine metabolism; Tyrosine metabolism; Phenylalanine metabolism; Benzoate degradation; Tryptophan metabolism; Phenylalanine, tyrosine and tryptophan biosynthesis; Novobiocin biosynthesis; beta-Alanine metabolism; Taurine and hypotaurine metabolism; Phosphonate and phosphinate metabolism; Selenocompound metabolism; Cyanoamino acid metabolism; D-Amino acid metabolism; Glutathione metabolism; Starch and sucrose metabolism; Other glycan degradation; Amino sugar and nucleotide sugar metabolism; Streptomycin biosynthesis; Polyketide sugar unit biosynthesis; Acarbose and validamycin biosynthesis; Lipopolysaccharide biosynthesis; Biosynthesis of various nucleotide sugars; Exopolysaccharide biosynthesis; Peptidoglycan biosynthesis; Teichoic acid biosynthesis; Glycerolipid metabolism; Inositol phosphate metabolism; Glycerophospholipid metabolism; alpha-Linolenic acid metabolism; Sphingolipid metabolism; Pyruvate metabolism; Chloroalkane and chloroalkene degradation; Naphthalene degradation; Aminobenzoate degradation; Glyoxylate and dicarboxylate metabolism; Nitrotoluene degradation; Propanoate metabolism; Styrene degradation; Butanoate metabolism; C5-Branched dibasic acid metabolism; One carbon pool by folate; Methane metabolism; Carbon fixation by Calvin cycle; Other carbon fixation pathways; Thiamine metabolism; Riboflavin metabolism; Vitamin B6 metabolism; Nicotinate and nicotinamide metabolism; Pantothenate and CoA biosynthesis; Biotin metabolism; Lipoic acid metabolism; Folate biosynthesis; Porphyrin metabolism; Terpenoid backbone biosynthesis; Pinene, camphor and geraniol degradation; Nitrogen metabolism; Sulfur metabolism; Caprolactam degradation; Degradation of flavonoids; Steroid degradation; Biosynthesis of various plant secondary metabolites; Biosynthesis of unsaturated fatty acids; Biosynthesis of siderophore group nonribosomal peptides
